blankName (saracardoso/Metabolic_Models): Fatty acid activation (endoplasmic reticular)
Organism: Homo sapiens
55 reactions and 11 genes.

1. MAR02942, EC 6.2.1.3
   AMP + lauroyl-CoA + PPi -> ATP + CoA + lauric acid  (endoplasmic reticulum)
   Genes: ACSL4 or ACSBG1 or ACSL3 or ACSBG2 or SLC27A2 or ACSL1 or ACSL6 or ACSL5 or MEIKIN Closed in the default model.

2. MAR02943, EC 6.2.1.3
   AMP + PPi + tridecanoyl-CoA -> ATP + CoA + tridecylic acid  (endoplasmic reticulum)
   Genes: ACSL4 or ACSBG1 or ACSL3 or ACSBG2 or SLC27A2 or ACSL1 or ACSL6 or ACSL5 or MEIKIN Closed in the default model.

3. MAR02944, EC 6.2.1.3
   AMP + myristoyl-CoA + PPi -> ATP + CoA + myristic acid  (endoplasmic reticulum)
   Genes: ACSL4 or ACSBG1 or ACSL3 or ACSBG2 or SLC27A2 or ACSL1 or ACSL6 or ACSL5 or MEIKIN Closed in the default model.

4. MAR02945, EC 6.2.1.3
   5-tetradecenoyl-CoA + AMP + PPi -> ATP + CoA + physeteric acid  (endoplasmic reticulum)
   Genes: ACSL4 or ACSBG1 or ACSL3 or ACSBG2 or SLC27A2 or ACSL1 or ACSL6 or ACSL5 or MEIKIN Closed in the default model.

5. MAR02946, EC 6.2.1.3
   (9E)-tetradecenoic acid + ATP + CoA -> (9E)-tetradecenoyl-CoA + AMP + PPi  (endoplasmic reticulum)
   Genes: ACSL4 or ACSBG1 or ACSL3 or ACSBG2 or SLC27A2 or ACSL1 or ACSL6 or ACSL5 or MEIKIN Closed in the default model.

6. MAR02947, EC 6.2.1.3
   (7Z)-tetradecenoic acid + ATP + CoA -> (7Z)-tetradecenoyl-CoA + AMP + PPi  (endoplasmic reticulum)
   Genes: ACSL4 or ACSBG1 or ACSL3 or ACSBG2 or SLC27A2 or ACSL1 or ACSL6 or ACSL5 or MEIKIN Closed in the default model.

7. MAR02948, EC 6.2.1.3
   AMP + pentadecanoyl-CoA + PPi -> ATP + CoA + pentadecylic acid  (endoplasmic reticulum)
   Genes: ACSL4 or ACSBG1 or ACSL3 or ACSBG2 or SLC27A2 or ACSL1 or ACSL6 or ACSL5 or MEIKIN Closed in the default model.

8. MAR02949, EC 6.2.1.3
   AMP + palmitoyl-CoA + PPi -> ATP + CoA + palmitate  (endoplasmic reticulum)
   Genes: ACSL4 or ACSBG1 or ACSL3 or ACSBG2 or SLC27A2 or ACSL1 or ACSL6 or ACSL5 or MEIKIN
   Evidence: PMID 8584017, 10548543, 17379924, 17681178, 10548543
   KEGG R01280; MetaNetX MNXR99153 Closed in the default model.

9. MAR02951, EC 6.2.1.3
   7-hexadecenoyl-CoA + AMP + PPi -> 7-palmitoleic acid + ATP + CoA  (endoplasmic reticulum)
   Genes: ACSL4 or ACSBG1 or ACSL3 or ACSBG2 or SLC27A2 or ACSL1 or ACSL6 or ACSL5 or MEIKIN Closed in the default model.

10. MAR02952, EC 6.2.1.3
   AMP + palmitoleoyl-CoA + PPi -> ATP + CoA + palmitolate  (endoplasmic reticulum)
   Genes: ACSL4 or ACSBG1 or ACSL3 or ACSBG2 or SLC27A2 or ACSL1 or ACSL6 or ACSL5 or MEIKIN
   Evidence: PMID 8584017, 9784915, 10479480
   MetaNetX MNXR99156 Closed in the default model.

11. MAR02954, EC 6.2.1.3
   AMP + heptadecanoyl-CoA + PPi -> ATP + CoA + margaric acid  (endoplasmic reticulum)
   Genes: ACSL4 or ACSBG1 or ACSL3 or ACSBG2 or SLC27A2 or ACSL1 or ACSL6 or ACSL5 or MEIKIN Closed in the default model.

12. MAR02955, EC 6.2.1.3
   (10Z)-heptadecenoic acid + ATP + CoA -> (10Z)-heptadecenoyl-CoA + AMP + PPi  (endoplasmic reticulum)
   Genes: ACSL4 or ACSBG1 or ACSL3 or ACSBG2 or SLC27A2 or ACSL1 or ACSL6 or ACSL5 or MEIKIN Closed in the default model.

13. MAR02956, EC 6.2.1.3
   9-heptadecenoyl-CoA + AMP + PPi -> 9-heptadecylenic acid + ATP + CoA  (endoplasmic reticulum)
   Genes: ACSL4 or ACSBG1 or ACSL3 or ACSBG2 or SLC27A2 or ACSL1 or ACSL6 or ACSL5 or MEIKIN Closed in the default model.

14. MAR02957, EC 6.2.1.3
   AMP + PPi + stearoyl-CoA -> ATP + CoA + stearate  (endoplasmic reticulum)
   Genes: ACSL4 or ACSBG1 or ACOT2 or ACSL3 or ACSBG2 or SLC27A2 or ACSL1 or ACSL6 or ACOT4 or ACSL5 or MEIKIN
   Evidence: PMID 8584017 Closed in the default model.

15. MAR02959, EC 6.2.1.3
   ATP + CoA + oleate -> AMP + oleoyl-CoA + PPi  (endoplasmic reticulum)
   Genes: ACSL4 or ACSBG1 or ACSL3 or ACSBG2 or SLC27A2 or ACSL1 or ACSL6 or ACSL5 or MEIKIN
   Evidence: PMID 8584017
   MetaNetX MNXR99168 Closed in the default model.

16. MAR02961, EC 6.2.1.3
   (9E)-octadecenoyl-CoA + AMP + PPi -> ATP + CoA + elaidate  (endoplasmic reticulum)
   Genes: ACSL4 or ACSBG1 or ACSL3 or ACSBG2 or SLC27A2 or ACSL1 or ACSL6 or ACSL5 or MEIKIN Closed in the default model.

17. MAR02962, EC 6.2.1.3
   (13Z)-octadecenoic acid + ATP + CoA -> (13Z)-octadecenoyl-CoA + AMP + PPi  (endoplasmic reticulum)
   Genes: ACSL4 or ACSBG1 or ACSL3 or ACSBG2 or SLC27A2 or ACSL1 or ACSL6 or ACSL5 or MEIKIN Closed in the default model.

18. MAR02963, EC 6.2.1.3
   AMP + cis-vaccenoyl-CoA + PPi -> ATP + cis-vaccenic acid + CoA  (endoplasmic reticulum)
   Genes: ACSL4 or ACSBG1 or ACSL3 or ACSBG2 or SLC27A2 or ACSL1 or ACSL6 or ACSL5 or MEIKIN Closed in the default model.

19. MAR02964, EC 6.2.1.3
   (6Z,9Z)-octadecadienoic acid + ATP + CoA -> (6Z,9Z)-octadecadienoyl-CoA + AMP + PPi  (endoplasmic reticulum)
   Genes: ACSL4 or ACSBG1 or ACSL3 or ACSBG2 or SLC27A2 or ACSL1 or ACSL6 or ACSL5 or MEIKIN Closed in the default model.

20. MAR02965, EC 6.2.1.3
   AMP + nonadecanoyl-CoA + PPi -> ATP + CoA + nonadecylic acid  (endoplasmic reticulum)
   Genes: ACSL4 or ACSBG1 or ACSL3 or ACSBG2 or SLC27A2 or ACSL1 or ACSL6 or ACSL5 or MEIKIN Closed in the default model.

21. MAR02966, EC 6.2.1.3
   AMP + eicosanoyl-CoA + PPi -> ATP + CoA + eicosanoate  (endoplasmic reticulum)
   Genes: ACSL4 or ACSBG1 or ACSL3 or ACSBG2 or SLC27A2 or ACSL1 or ACSL6 or ACSL5 or MEIKIN
   Rhea 46211, 46208 Closed in the default model.

22. MAR02967, EC 6.2.1.3
   (11Z)-eicosenoyl-CoA + AMP + PPi -> ATP + cis-gondoic acid + CoA  (endoplasmic reticulum)
   Genes: ACSL4 or ACSBG1 or ACSL3 or ACSBG2 or SLC27A2 or ACSL1 or ACSL6 or ACSL5 or MEIKIN Closed in the default model.

23. MAR02968, EC 6.2.1.3
   (13Z)-eicosenoic acid + ATP + CoA -> (13Z)-eicosenoyl-CoA + AMP + PPi  (endoplasmic reticulum)
   Genes: ACSL4 or ACSBG1 or ACSL3 or ACSBG2 or SLC27A2 or ACSL1 or ACSL6 or ACSL5 or MEIKIN Closed in the default model.

24. MAR02969, EC 6.2.1.3
   9-eicosenoic acid + ATP + CoA -> 9-eicosenoyl-CoA + AMP + PPi  (endoplasmic reticulum)
   Genes: ACSL4 or ACSBG1 or ACSL3 or ACSBG2 or SLC27A2 or ACSL1 or ACSL6 or ACSL5 or MEIKIN Closed in the default model.

25. MAR02970, EC 6.2.1.3
   (8Z,11Z)-eicosadienoyl-CoA + AMP + PPi -> 8,11-eicosadienoic acid + ATP + CoA  (endoplasmic reticulum)
   Genes: ACSL4 or ACSBG1 or ACSL3 or ACSBG2 or SLC27A2 or ACSL1 or ACSL6 or ACSL5 or MEIKIN Closed in the default model.

26. MAR02971, EC 6.2.1.3
   (5Z,8Z,11Z)-eicosatrienoyl-CoA + AMP + PPi -> ATP + CoA + mead acid  (endoplasmic reticulum)
   Genes: ACSL4 or ACSBG1 or ACSL3 or ACSBG2 or SLC27A2 or ACSL1 or ACSL6 or ACSL5 or MEIKIN Closed in the default model.

27. MAR02972, EC 6.2.1.3
   AMP + heneicosanoyl-CoA + PPi -> ATP + CoA + henicosanoic acid  (endoplasmic reticulum)
   Genes: ACSL4 or ACSBG1 or ACSL3 or ACSBG2 or SLC27A2 or ACSL1 or ACSL6 or ACSL5 or MEIKIN Closed in the default model.

28. MAR02973, EC 6.2.1.3
   AMP + docosanoyl-CoA + PPi -> ATP + behenic acid + CoA  (endoplasmic reticulum)
   Genes: ACSL4 or ACSBG1 or ACSL3 or ACSBG2 or SLC27A2 or ACSL1 or ACSL6 or ACSL5 or MEIKIN Closed in the default model.

29. MAR02974, EC 6.2.1.3
   (13Z)-docosenoyl-CoA + AMP + PPi -> ATP + cis-erucic acid + CoA  (endoplasmic reticulum)
   Genes: ACSL4 or ACSBG1 or ACSL3 or ACSBG2 or SLC27A2 or ACSL1 or ACSL6 or ACSL5 or MEIKIN Closed in the default model.

30. MAR02975, EC 6.2.1.3
   (11Z)-docosenoyl-CoA + AMP + PPi -> ATP + cis-cetoleic acid + CoA  (endoplasmic reticulum)
   Genes: ACSL4 or ACSBG1 or ACSL3 or ACSBG2 or SLC27A2 or ACSL1 or ACSL6 or ACSL5 or MEIKIN Closed in the default model.

31. MAR02976, EC 6.2.1.3
   AMP + PPi + tricosanoyl-CoA -> ATP + CoA + tricosanoic acid  (endoplasmic reticulum)
   Genes: ACSL4 or ACSBG1 or ACSL3 or ACSBG2 or SLC27A2 or ACSL1 or ACSL6 or ACSL5 or MEIKIN Closed in the default model.

32. MAR02977, EC 6.2.1.3
   AMP + PPi + tetracosanoyl-CoA -> ATP + CoA + lignocerate  (endoplasmic reticulum)
   Genes: ACSL4 or ACSBG1 or ACSL3 or ACSBG2 or SLC27A2 or ACSL1 or ACSL6 or ACSL5 or MEIKIN Closed in the default model.

33. MAR02978, EC 6.2.1.3
   (15Z)-tetracosenoyl-CoA + AMP + PPi -> ATP + CoA + nervonic acid  (endoplasmic reticulum)
   Genes: ACSL4 or ACSBG1 or ACSL3 or ACSBG2 or SLC27A2 or ACSL1 or ACSL6 or ACSL5 or MEIKIN Closed in the default model.

34. MAR02979, EC 6.2.1.3
   AMP + hexacosanoyl-CoA + PPi -> ATP + cerotic acid + CoA  (endoplasmic reticulum)
   Genes: ACSL4 or ACSBG1 or ACSL3 or ACSBG2 or SLC27A2 or ACSL1 or ACSL6 or ACSL5 or MEIKIN Closed in the default model.

35. MAR02980, EC 6.2.1.3
   AMP + hexacosenoyl-CoA + PPi -> ATP + CoA + ximenic acid  (endoplasmic reticulum)
   Genes: ACSL4 or ACSBG1 or ACSL3 or ACSBG2 or SLC27A2 or ACSL1 or ACSL6 or ACSL5 or MEIKIN Closed in the default model.

36. MAR02981, EC 6.2.1.3
   AMP + linolenoyl-CoA + PPi -> ATP + CoA + linolenate  (endoplasmic reticulum)
   Genes: ACSL4 or ACSBG1 or ACSL3 or ACSBG2 or SLC27A2 or ACSL1 or ACSL6 or ACSL5 or MEIKIN Closed in the default model.

37. MAR02982, EC 6.2.1.3
   (6Z,9Z,12Z,15Z)-octadecatetraenoyl-CoA + AMP + PPi -> ATP + CoA + stearidonic acid  (endoplasmic reticulum)
   Genes: ACSL4 or ACSBG1 or ACSL3 or ACSBG2 or SLC27A2 or ACSL1 or ACSL6 or ACSL5 or MEIKIN Closed in the default model.

38. MAR02983, EC 6.2.1.3
   (8Z,11Z,14Z,17Z)-eicosatetraenoyl-CoA + AMP + PPi -> ATP + CoA + omega-3-arachidonic acid  (endoplasmic reticulum)
   Genes: ACSL4 or ACSBG1 or ACSL3 or ACSBG2 or SLC27A2 or ACSL1 or ACSL6 or ACSL5 or MEIKIN Closed in the default model.

39. MAR02984, EC 6.2.1.3
   (5Z,8Z,11Z,14Z,17Z)-eicosapentaenoyl-CoA + AMP + PPi -> ATP + CoA + EPA  (endoplasmic reticulum)
   Genes: ACSL4 or ACSBG1 or ACSL3 or ACSBG2 or SLC27A2 or ACSL1 or ACSL6 or ACSL5 or MEIKIN
   Evidence: PMID 10479480, 9784915, 10479480, 9784915 Closed in the default model.

40. MAR02985, EC 6.2.1.3
   (7Z,10Z,13Z,16Z,19Z)-docosapentaenoyl-CoA + AMP + PPi -> ATP + CoA + DPA  (endoplasmic reticulum)
   Genes: ACSL4 or ACSBG1 or ACSL3 or ACSBG2 or SLC27A2 or ACSL1 or ACSL6 or ACSL5 or MEIKIN Closed in the default model.

41. MAR02986, EC 6.2.1.3
   (9Z,12Z,15Z,18Z,21Z)-TPA + ATP + CoA -> (9Z,12Z,15Z,18Z,21Z)-tetracosapentaenoyl-CoA + AMP + PPi  (endoplasmic reticulum)
   Genes: ACSL4 or ACSBG1 or ACSL3 or ACSBG2 or SLC27A2 or ACSL1 or ACSL6 or ACSL5 or MEIKIN Closed in the default model.

42. MAR02987, EC 6.2.1.3
   (6Z,9Z,12Z,15Z,18Z,21Z)-THA + ATP + CoA -> (6Z,9Z,12Z,15Z,18Z,21Z)-tetracosahexaenoyl-CoA + AMP + PPi  (endoplasmic reticulum)
   Genes: ACSL4 or ACSBG1 or ACSL3 or ACSBG2 or SLC27A2 or ACSL1 or ACSL6 or ACSL5 or MEIKIN
   Evidence: PMID 9784915, 9784915 Closed in the default model.

43. MAR02988, EC 6.2.1.3
   (4Z,7Z,10Z,13Z,16Z,19Z)-docosahexaenoyl-CoA + AMP + PPi -> ATP + CoA + DHA  (endoplasmic reticulum)
   Genes: ACSL4 or ACSBG1 or ACSL3 or ACSBG2 or SLC27A2 or ACSL1 or ACSL6 or ACSL5 or MEIKIN Closed in the default model.

44. MAR02989, EC 6.2.1.3
   (11Z,14Z,17Z)-eicosatrienoic acid + ATP + CoA -> (11Z,14Z,17Z)-eicosatrienoyl-CoA + AMP + PPi  (endoplasmic reticulum)
   Genes: ACSL4 or ACSBG1 or ACSL3 or ACSBG2 or SLC27A2 or ACSL1 or ACSL6 or ACSL5 or MEIKIN Closed in the default model.

45. MAR02990, EC 6.2.1.3
   13,16,19-docosatrienoic acid + ATP + CoA -> 13,16,19-docosatrienoyl-CoA + AMP + PPi  (endoplasmic reticulum)
   Genes: ACSL4 or ACSBG1 or ACSL3 or ACSBG2 or SLC27A2 or ACSL1 or ACSL6 or ACSL5 or MEIKIN Closed in the default model.

46. MAR02991, EC 6.2.1.3
   AMP + linoleoyl-CoA + PPi <-> ATP + CoA + linoleate  (endoplasmic reticulum)
   Genes: ACSL4 or ACSBG1 or ACSL3 or ACSBG2 or SLC27A2 or ACSL1 or ACSL6 or ACSL5 or MEIKIN
   Evidence: PMID 8584017

47. MAR02992, EC 6.2.1.3
   AMP + gamma-linolenoyl-CoA + PPi -> ATP + CoA + gamma-linolenate  (endoplasmic reticulum)
   Genes: ACSL4 or ACSBG1 or ACSL3 or ACSBG2 or SLC27A2 or ACSL1 or ACSL6 or ACSL5 or MEIKIN
   Evidence: PMID 8584017
   MetaNetX MNXR99177 Closed in the default model.

48. MAR02994, EC 6.2.1.3
   AMP + dihomo-gamma-linolenoyl-CoA + PPi <-> ATP + CoA + dihomo-gamma-linolenate  (endoplasmic reticulum)
   Genes: ACSL4 or ACSBG1 or ACSL3 or ACSBG2 or SLC27A2 or ACSL1 or ACSL6 or ACSL5 or MEIKIN

49. MAR02996, EC 6.2.1.3
   AMP + arachidonyl-CoA + PPi -> arachidonate + ATP + CoA  (endoplasmic reticulum)
   Genes: ACSL4 or ACSBG1 or ACSL3 or ACSBG2 or SLC27A2 or ACSL1 or ACSL6 or ACSL5 or MEIKIN
   Evidence: PMID 8584017, 12525535, 11889465
   KEGG R01598 Closed in the default model.

50. MAR02998, EC 6.2.1.3
   (7Z,10Z,13Z,16Z)-docosatetraenoyl-CoA + AMP + PPi -> adrenic acid + ATP + CoA  (endoplasmic reticulum)
   Genes: ACSL4 or ACSBG1 or ACSL3 or ACSBG2 or SLC27A2 or ACSL1 or ACSL6 or ACSL5 or MEIKIN Closed in the default model.

51. MAR02999, EC 6.2.1.3
   (9Z,12Z,15Z,18Z)-TTA + ATP + CoA -> (9Z,12Z,15Z,18Z)-tetracosatetraenoyl-CoA + AMP + PPi  (endoplasmic reticulum)
   Genes: ACSL4 or ACSBG1 or ACSL3 or ACSBG2 or SLC27A2 or ACSL1 or ACSL6 or ACSL5 or MEIKIN Closed in the default model.

52. MAR03000, EC 6.2.1.3
   (6Z,9Z,12Z,15Z,18Z)-TPA + ATP + CoA -> (6Z,9Z,12Z,15Z,18Z)-tetracosapentaenoyl-CoA + AMP + PPi  (endoplasmic reticulum)
   Genes: ACSL4 or ACSBG1 or ACSL3 or ACSBG2 or SLC27A2 or ACSL1 or ACSL6 or ACSL5 or MEIKIN
   Evidence: PMID 10479480, 9784915, 10479480, 9784915 Closed in the default model.

53. MAR03001, EC 6.2.1.3
   (4Z,7Z,10Z,13Z,16Z)-DPA + ATP + CoA -> (4Z,7Z,10Z,13Z,16Z)-docosapentaenoyl-CoA + AMP + PPi  (endoplasmic reticulum)
   Genes: ACSL4 or ACSBG1 or ACSL3 or ACSBG2 or SLC27A2 or ACSL1 or ACSL6 or ACSL5 or MEIKIN Closed in the default model.

54. MAR03002, EC 6.2.1.3
   (11Z,14Z)-eicosadienoic acid + ATP + CoA -> (11Z,14Z)-eicosadienoyl-CoA + AMP + PPi  (endoplasmic reticulum)
   Genes: ACSL4 or ACSBG1 or ACSL3 or ACSBG2 or SLC27A2 or ACSL1 or ACSL6 or ACSL5 or MEIKIN Closed in the default model.

55. MAR03003, EC 6.2.1.3
   (13Z,16Z)-docosadienoic acid + ATP + CoA -> (13Z,16Z)-docosadienoyl-CoA + AMP + PPi  (endoplasmic reticulum)
   Genes: ACSL4 or ACSBG1 or ACSL3 or ACSBG2 or SLC27A2 or ACSL1 or ACSL6 or ACSL5 or MEIKIN Closed in the default model.

Genes: ACSL4, ACSBG1, ACSL3, ACSBG2, SLC27A2, ACSL1, ACSL6, ACSL5, MEIKIN, ACOT2, ACOT4